Transport in Prevotella dentalis DSM 3688
Subsystem of 908937.28 (emmamglass/ProbioticsAndWomensHealth), a genome-scale metabolic model of Prevotella dentalis DSM 3688. It holds 45 reactions.
The model file names no subsystems; reactions are grouped by the subsystem or pathway that their identifiers have in BiGG, VMH, KEGG or MetaCyc, so a group may be only a fragment of its pathway.

reaction | equation | compartment | EC | gene rule | PMID
tryptophan uptake | L-Tryptophan [extracellular] <-> L-Tryptophan [cytosol] | several | - | - | -
Cotransport of L-methionine and H+ | 2 L-Methionine [extracellular] + 2 H+ [extracellular] <-> 2 L-Methionine [cytosol] + 2 H+ [cytosol] | several | - | - | -
sulfate transport exchange via proton symport | Sulfite [extracellular] + H+ [extracellular] <-> H+ [cytosol] + Sulfite [cytosol] | several | - | - | -
Chloride/Proton Antiport | 2 Cl- [extracellular] + H+ [extracellular] <-> H+ [cytosol] + 2 Cl- [cytosol] | several | - | - | -
calcium efflux  via ABC system | H2O [extracellular] + ATP [cytosol] + Ca2+ [extracellular] <-> ADP [cytosol] + Phosphate [cytosol] + Ca2+ [cytosol] + H+ [cytosol] | several | 3.6.3.-, 3.6.3.8, 7.2.2.h | - | -
Abc-Type Manganese Permease Complex | Mn2+ [extracellular] + H2O [extracellular] + ATP [cytosol] <-> Mn2+ [cytosol] + ADP [cytosol] + Phosphate [cytosol] + H+ [cytosol] | several | 3.6.3.35, 3.A.1.15.-, 7.2.2.c | - | -
JM_Cre_733 | Citrate [extracellular] + Oxaloacetate [extracellular] + H+ [extracellular] <-> Oxaloacetate [cytosol] + H+ [cytosol] + Citrate [cytosol] | several | - | - | -
deoxycytidine transport via diffusion (extracellular to periplasm) | Deoxycytidine [extracellular] <-> Deoxycytidine [cytosol] | several | - | - | -
deoxyadenosine transport via diffusion (extracellular to periplasm) | Deoxyadenosine [extracellular] <-> Deoxyadenosine [cytosol] | several | - | - | -
Cotransport of L-leucine and H+ | 2 L-Leucine [extracellular] + 2 H+ [extracellular] <-> 2 H+ [cytosol] + 2 L-Leucine [cytosol] | several | - | - | -
Biotin ABC transporter | BIOT [extracellular] + H2O [extracellular] + ATP [cytosol] -> ADP [cytosol] + Phosphate [cytosol] + H+ [cytosol] + BIOT [cytosol] | several | - | - | -
ATP phosphohydrolase (polar-amino-acid-importing) | L-Tyrosine [extracellular] + H2O [extracellular] + ATP [cytosol] -> ADP [cytosol] + Phosphate [cytosol] + H+ [cytosol] + L-Tyrosine [cytosol] | several | 3.6.3.21 | - | -
TRANS-RXN-227.cm | Citrulline [extracellular] <-> Citrulline [cytosol] | several | - | - | -
Mannose-6-phosphate transport via phosphate antiport (periplasm) | 2 Phosphate [extracellular] + D-mannose-6-phosphate [extracellular] <-> 2 Phosphate [cytosol] + D-mannose-6-phosphate [cytosol] | several | - | - | -
MAN6P transport in/out via proton symport | D-mannose-6-phosphate [extracellular] + H+ [extracellular] <-> H+ [cytosol] + D-mannose-6-phosphate [cytosol] | several | - | - | -
Light_rxn_1 | 2 NADPH [cytosol] + O2 [cytosol] + 14 H+ [cytosol] -> 2 H2O [extracellular] + 2 NADP [cytosol] + 12 H+ [extracellular] | several | - | - | -
Monosaccharide-Transporting Atpase | Thyminose [extracellular] + H2O [extracellular] + ATP [cytosol] -> ADP [cytosol] + Phosphate [cytosol] + H+ [cytosol] + Thyminose [cytosol] | several | 3.6.3.17 | - | -
Light_rxn_2 | 3 ADP [cytosol] + 3 Phosphate [extracellular] + 14 H+ [extracellular] <-> 3 H2O [cytosol] + 3 ATP [cytosol] + 11 H+ [cytosol] | several | - | - | -
Cotransport of L-phenylalanine and H+ | 2 L-Phenylalanine [extracellular] + 2 H+ [extracellular] <-> 2 L-Phenylalanine [cytosol] + 2 H+ [cytosol] | several | - | - | -
Folate Transport (Plasma Membrane) | Folate [extracellular] <-> Folate [cytosol] | several | - | - | -
Cotransport of L-alanine and H+ | 2 L-Alanine [extracellular] + 2 H+ [extracellular] <-> 2 L-Alanine [cytosol] + 2 H+ [cytosol] | several | - | - | -
Fructose transport via PEP:Pyr PTS (f6p generating) | Phosphoenolpyruvate [cytosol] + D-Fructose [extracellular] -> Pyruvate [cytosol] + D-fructose-6-phosphate [cytosol] | several | - | - | -
Oxaloacetate Decarboxylase (na pump) | Oxaloacetate [extracellular] + H+ [extracellular] + 2 Na+ [extracellular] <-> CO2 [cytosol] + Pyruvate [cytosol] + 2 Na+ [cytosol] | several | - | - | -
Tetrathionate Reductase | methymenaquinol 7 [extracellular] + Tetrathionate [extracellular] <-> methylmenaquinone 7 [cytosol] + 2 H2S2O3 [cytosol] | several | - | - | -
Sulfite Reductase (methylmenaquinone) | Sulfite [extracellular] + 3 methymenaquinol 7 [extracellular] <-> 3 H2O [cytosol] + H2S [cytosol] + 3 methylmenaquinone 7 [cytosol] | several | - | - | -
magnesium transport in/out via permease (no H+) | Mg [extracellular] <-> Mg [cytosol] | several | 1.A.35.-.- | - | -
Pyridoxine active transporter | H2O [cytosol] + ATP [cytosol] + Pyridoxol [extracellular] -> ADP [cytosol] + Phosphate [cytosol] + H+ [cytosol] + Pyridoxol [cytosol] | several | - | - | -
- | L-Glutamate [extracellular] + L-Proline [extracellular] <-> L-Glutamate [cytosol] + L-Proline [cytosol] | several | - | - | -
aspartate-glutamate peroxisomal shuttle | L-Glutamate [extracellular] + L-Aspartate [extracellular] <-> L-Glutamate [cytosol] + L-Aspartate [cytosol] | several | - | - | -
Thiamine Transport Via Abc System | Thiamin [extracellular] + H2O [extracellular] + ATP [cytosol] -> ADP [cytosol] + Phosphate [cytosol] + H+ [cytosol] + Thiamin [cytosol] | several | 7.6.2.p | - | -
guanosine transport via diffusion (extracellular to periplasm) | Guanosine [extracellular] <-> Guanosine [cytosol] | several | - | - | -
Rxnbwi-115367.Ce | Co2+ [extracellular] + H2O [extracellular] + ATP [cytosol] <-> ADP [cytosol] + Phosphate [cytosol] + H+ [cytosol] + Co2+ [cytosol] | several | - | - | -
Nicotinamide Transport | Nicotinamide [extracellular] <-> Nicotinamide [cytosol] | several | - | - | -
Trans-Rxnbwi-115362.Ce.Maizeexp.Val_Val | L-Valine [extracellular] <-> L-Valine [cytosol] | several | - | - | -
Riboflavin permease | Riboflavin [extracellular] <-> Riboflavin [cytosol] | several | - | - | -
L-Lysine Transport Out Via Proton Antiport Reversible | L-Lysine [extracellular] + H+ [extracellular] <-> L-Lysine [cytosol] + H+ [cytosol] | several | - | - | -
L-threonine  via sodium symport (periplasm) | L-Threonine [extracellular] + Na+ [extracellular] <-> L-Threonine [cytosol] + Na+ [cytosol] | several | - | - | -
Cotransport of L-cysteine and H+ | 2 H+ [extracellular] + 2 L-Cysteine [extracellular] <-> 2 H+ [cytosol] + 2 L-Cysteine [cytosol] | several | - | - | -
Cotransport of L-histidine and H+ | 2 H+ [extracellular] + 2 L-Histidine [extracellular] <-> 2 H+ [cytosol] + 2 L-Histidine [cytosol] | several | - | - | -
sodium independent glutamine/arginine exchange | L-Arginine [extracellular] + L-Glutamine [extracellular] <-> L-Arginine [cytosol] + L-Glutamine [cytosol] | several | - | - | -
Cotransport of L-glycine and H+ | 2 Glycine [extracellular] + 2 H+ [extracellular] <-> 2 Glycine [cytosol] + 2 H+ [cytosol] | several | - | - | -
Trans-Rxnbwi-115362.Ce.Maizeexp.Asn_Asn | L-Asparagine [extracellular] <-> L-Asparagine [cytosol] | several | - | - | -
L-isoleucine transport via diffusion (extracellular to periplasm) | L-Isoleucine [extracellular] <-> L-Isoleucine [cytosol] | several | - | - | -
D-Glucose Transport Via Pep:Pyr Pts | D-Glucose [extracellular] + Phosphoenolpyruvate [cytosol] -> Pyruvate [cytosol] + D-glucose-6-phosphate [cytosol] | several | - | - | -
Cotransport of L-serine and H+ | 2 L-Serine [extracellular] + 2 H+ [extracellular] <-> 2 L-Serine [cytosol] + 2 H+ [cytosol] | several | - | - | -